Path2Models BMID000000142565: Fructose and mannose metabolism
Organism: Stanieria cyanosphaera (strain ATCC 29371 / PCC 7437)
14 reactions and 14 genes.
The model assigns no subsystems; reactions are grouped by the KEGG pathway of their KEGG reaction, so a group may be only a fragment of its pathway. Arrows are two-way because the pipeline did not curate directions.

- D-fructofuranose 1,6-bisphosphate(4-) <=> D-glyceraldehyde 3-phosphate + glycerone phosphate in the intracellular. D-fructose-1,6-bisphosphate D-glyceraldehyde-3-phosphate-lyase (glycerone-phosphate-forming) (EC 4.1.2.13), encoded by Sta7437_0911 or Sta7437_4284.
- glycerone phosphate <=> D-glyceraldehyde 3-phosphate in the intracellular. D-glyceraldehyde-3-phosphate aldose-ketose-isomerase (EC 5.3.1.1), encoded by Sta7437_0276.
- D-glyceraldehyde + glycerone phosphate <=> D-fructofuranose 1-phosphate(2-) in the intracellular. D-Fructose 1-phosphate D-glyceraldehyde-3-phosphate-lyase (EC 4.1.2.13), encoded by Sta7437_0911 or Sta7437_4284.
- H(+) + D-fructofuranose 1,6-bisphosphate(4-) + ADP <=> ATP + beta-D-fructofuranose 6-phosphate(2-) in the intracellular. ATP:D-fructose-6-phosphate 1-phosphotransferase (EC 2.7.1.11), encoded by Sta7437_0554 or Sta7437_1824 or Sta7437_3022.
- H2O + D-fructofuranose 1,6-bisphosphate(4-) <=> beta-D-fructofuranose 6-phosphate(2-) + phosphate in the intracellular. D-Fructose-1,6-bisphosphate 1-phosphohydrolase (EC 3.1.3.11), encoded by Sta7437_1824 or Sta7437_3022 or Sta7437_0554.
- H(+) + ADP + beta-D-fructofuranose 6-phosphate(2-) <=> beta-D-fructofuranose + ATP in the intracellular. ATP:D-fructose 6-phosphotransferase (EC 2.7.1.1, 2.7.1.4), encoded by Sta7437_3474.
- beta-D-fructofuranose 6-phosphate(2-) <=> D-mannopyranose 6-phosphate(2-) in the intracellular. D-mannose-6-phosphate aldose-ketose-isomerase (EC 5.3.1.8), encoded by Sta7437_0322 or Sta7437_2289.
- alpha-D-mannose 1-phosphate(2-) <=> D-mannopyranose 6-phosphate(2-) in the intracellular. D-mannose 6-phosphate 1,6-phosphomutase (EC 5.4.2.8), encoded by Sta7437_3586.
- H(+) + D-fructofuranose 1,6-bisphosphate(4-) + phosphate <=> diphosphate(3-) + beta-D-fructofuranose 6-phosphate(2-) in the intracellular. diphosphate:D-fructose-6-phosphate 1-phosphotransferase (EC 2.7.1.90), encoded by Sta7437_0554 or Sta7437_1824 or Sta7437_3022.
- H(+) + GTP + alpha-D-mannose 1-phosphate(2-) <=> diphosphate(3-) + GDP-alpha-D-mannose in the intracellular. GTP:alpha-D-mannose-1-phosphate guanylyltransferase (EC 2.7.7.13), encoded by Sta7437_3586.
- H2O + GDP-4-dehydro-6-deoxy-alpha-D-mannose(2-) <=> GDP-alpha-D-mannose in the intracellular. GDP-mannose 4,6-hydro-lyase (GDP-4-dehydro-6-deoxy-D-mannose-forming) (EC 4.2.1.47), encoded by Sta7437_1556 or Sta7437_3517.
- H(+) + GDP-alpha-D-mannose + phosphate <=> H(+) + GDP(2-) + alpha-D-mannose 1-phosphate(2-) in the intracellular. GDP:D-mannose-1-phosphate guanylyltransferase (EC 2.7.7.22), encoded by Sta7437_3586.
- H(+) + GDP-4-dehydro-6-deoxy-alpha-D-mannose(2-) + NADPH <=> GDP-beta-L-fucose(2-) + NADP(+) in the intracellular. GDP-L-fucose:NADP+ 4-oxidoreductase (3,5-epimerizing) (EC 1.1.1.271), encoded by Sta7437_3516.
- 2-(alpha-D-mannosyl)-D-glycerate + phosphate <=> 2-(alpha-D-mannosyl)-3-phosphonatoglycerate(3-) + H2O in the intracellular. alpha-D-mannosyl-3-phosphoglycerate phosphohydrolase (EC 3.1.3.70), encoded by Sta7437_1466.

Genes: Sta7437_0911, Sta7437_4284, Sta7437_0276, Sta7437_0554, Sta7437_1824, Sta7437_3022, Sta7437_3474, Sta7437_0322, Sta7437_2289, Sta7437_3586, Sta7437_3516, Sta7437_1556, Sta7437_3517, Sta7437_1466